Citrate cycle (TCA cycle) - Phocaeicola dorei HS1_L_3_B_079
KEGG pathway bdh00020
Organism: Phocaeicola dorei HS1_L_3_B_079 (Prokaryotes > Bacteria > Bacteroidota > Phocaeicola)
The steps and any description are KEGG's general ones. This genome's genes are matched to them by orthology.
Class: Metabolism > Carbohydrate metabolism

Citrate cycle, first carbon oxidation, oxaloacetate => 2-oxoglutarate (module M00010, complete in this genome)
1. Oxaloacetate + Acetyl-CoA <=> Citrate. Citrate + CoA <=> Acetyl-CoA + H2O + Oxaloacetate (R00351, EC 2.3.3.5). Catalysed by 2-methylcitrate synthase: GV66_10090.
2. Citrate <=> Isocitrate. Citrate <=> cis-Aconitate + H2O (R01325, EC 4.2.1.3). Catalysed by aconitate hydratase A / 2-methylisocitrate dehydratase: GV66_10080. Then: Isocitrate <=> cis-Aconitate + H2O (R01900, EC 4.2.1.3). Catalysed by aconitate hydratase A / 2-methylisocitrate dehydratase: GV66_10080. Alternatively: Citrate <=> Isocitrate (R01324, EC 4.2.1.3). Catalysed by aconitate hydratase A / 2-methylisocitrate dehydratase: GV66_10080.
3. Isocitrate => 2-Oxoglutarate. Isocitrate + NADP+ <=> Oxalosuccinate + NADPH + H+ (R01899, EC 1.1.1.42). Catalysed by isocitrate dehydrogenase: GV66_10085. Then: Oxalosuccinate <=> 2-Oxoglutarate + CO2 (R00268, EC 1.1.1.42). Catalysed by isocitrate dehydrogenase: GV66_10085. Alternatively: Isocitrate + NADP+ <=> 2-Oxoglutarate + CO2 + NADPH + H+ (R00267, EC 1.1.1.42). Catalysed by isocitrate dehydrogenase: GV66_10085.

Citrate cycle (TCA cycle, Krebs cycle) (module M00009, partly present)
1. Acetyl-CoA + Oxaloacetate <=> Citrate. Reaction R00351 (GV66_10090), as in step 1 of module M00010.
2. Citrate <=> Isocitrate. Reaction R01325 (GV66_10080), as in step 2 of module M00010. Then: Reaction R01900 (GV66_10080), as in step 2 of module M00010. Alternatively: Reaction R01324 (GV66_10080), as in step 2 of module M00010.
3. Isocitrate => 2-Oxoglutarate. Reaction R01899 (GV66_10085), as in step 3 of module M00010. Then: Reaction R00268 (GV66_10085), as in step 3 of module M00010. Alternatively: Reaction R00267 (GV66_10085), as in step 3 of module M00010.
4. 2-Oxoglutarate + Enzyme N6-(lipoyl)lysine => [Dihydrolipoyllysine-residue succinyltransferase] S-succinyldihydrolipoyllysine. Reaction R00621 then R03316 or R01700. No gene is listed for this step.
5. [Dihydrolipoyllysine-residue succinyltransferase] S-succinyldihydrolipoyllysine <=> Succinyl-CoA + Enzyme N6-(dihydrolipoyl)lysine. Succinyl-CoA + Enzyme N6-(dihydrolipoyl)lysine <=> CoA + [Dihydrolipoyllysine-residue succinyltransferase] S-succinyldihydrolipoyllysine (R02570, EC 2.3.1.61). Catalysed by 2-oxoglutarate dehydrogenase E2 component (dihydrolipoamide succinyltransferase): GV66_10530.
6. Enzyme N6-(dihydrolipoyl)lysine <=> Enzyme N6-(lipoyl)lysine. Enzyme N6-(dihydrolipoyl)lysine + NAD+ <=> Enzyme N6-(lipoyl)lysine + NADH + H+ (R07618, EC 1.8.1.4). Catalysed by dihydrolipoyl dehydrogenase: GV66_06160, GV66_10520.
- Alternative to steps 4-5: 2-Oxoglutarate <=> Succinyl-CoA. 2 Reduced ferredoxin + Succinyl-CoA + CO2 + 2 H+ <=> 2 Oxidized ferredoxin + 2-Oxoglutarate + CoA (R01197, EC 1.2.7.11, 1.2.7.3). Catalysed by 2-oxoglutarate/2-oxoacid ferredoxin oxidoreductase subunit alpha: GV66_07300, GV66_12040; 2-oxoglutarate/2-oxoacid ferredoxin oxidoreductase subunit beta: GV66_07305, GV66_12030; 2-oxoglutarate ferredoxin oxidoreductase subunit delta: GV66_12045; 2-oxoglutarate ferredoxin oxidoreductase subunit gamma: GV66_12025.
7. Succinyl-CoA <=> Succinate. Reaction R00405 or R00432 or R00727 or R10343. No gene is listed for this step.
8. Succinate <=> Fumarate. Quinone + Succinate <=> Hydroquinone + Fumarate (R02164, EC 1.3.5.1). Catalysed by succinate dehydrogenase flavoprotein subunit: sdhA (GV66_05375); succinate dehydrogenase iron-sulfur subunit: GV66_05370; succinate dehydrogenase cytochrome b subunit: GV66_05380.
9. Fumarate <=> (S)-Malate. (S)-Malate <=> Fumarate + H2O (R01082, EC 4.2.1.2). Catalysed by fumarate hydratase, class I: GV66_09505.
10. (S)-Malate <=> Oxaloacetate. (S)-Malate + NAD+ <=> Oxaloacetate + NADH + H+ (R00342, EC 1.1.1.37). Catalysed by malate dehydrogenase: GV66_01445, GV66_02515.

Further reactions
- Pyruvate <=> Acetyl-CoA. 2 Reduced ferredoxin + Acetyl-CoA + CO2 + 2 H+ <=> 2 Oxidized ferredoxin + Pyruvate + CoA (R01196, EC 1.2.7.1, 1.2.7.11). Catalysed by 2-oxoglutarate/2-oxoacid ferredoxin oxidoreductase subunit alpha: GV66_07300, GV66_12040; 2-oxoglutarate/2-oxoacid ferredoxin oxidoreductase subunit beta: GV66_07305, GV66_12030; pyruvate-ferredoxin/flavodoxin oxidoreductase: GV66_19540.
- Oxaloacetate => Phosphoenolpyruvate. ATP + Oxaloacetate <=> ADP + Phosphoenolpyruvate + CO2 (R00341, EC 4.1.1.49). Catalysed by phosphoenolpyruvate carboxykinase (ATP): GV66_07315.
- Pyruvate => Oxaloacetate. ATP + Pyruvate + HCO3- <=> ADP + Orthophosphate + Oxaloacetate (R00344, EC 6.4.1.1). Catalysed by pyruvate carboxylase subunit B: GV66_10160, GV66_18035.

Modules complete in this genome
- Citrate cycle, first carbon oxidation, oxaloacetate => 2-oxoglutarate (M00010)
- Gluconeogenesis, oxaloacetate => fructose-6P (M00003)
- Pyruvate oxidation, pyruvate => acetyl-CoA (M00307)
